Path2Models BMID000000142115: Carbon fixation pathways in prokaryotes
Organism: Pseudomonas stutzeri CCUG 29243
29 reactions and 59 genes.
The model assigns no subsystems; reactions are grouped by the KEGG pathway of their KEGG reaction, so a group may be only a fragment of its pathway. Arrows are two-way because the pipeline did not curate directions.

1. Succinate:CoA ligase (ADP-forming), EC 6.2.1.4, 6.2.1.5
   ADP + phosphate + succinyl-CoA(5-) <-> CoA + succinate(2-) + ATP  (intracellular)
   Genes: A458_11450 or A458_11455

2. Succinate:(acceptor) oxidoreductase, EC 1.3.5.1, 1.3.99.1
   H(+) + succinate(2-) + FAD <-> H(+) + FADH2 + fumarate(2-)  (intracellular)
   Genes: A458_11475 or A458_11480 or A458_11485 or A458_11490

3. (S)-malate hydro-lyase (fumarate-forming), EC 4.2.1.2
   H2O + fumarate(2-) <-> (S)-malate  (intracellular)
   Genes: A458_12300 or A458_16015

4. succinyl-CoA:malate CoA-transferase, EC 2.8.3.-
   succinyl-CoA(5-) + (S)-malate <-> (S)-malyl-CoA + succinate(2-)  (intracellular)
   Genes: A458_11450 or A458_11455

5. isocitrate hydro-lyase (cis-aconitate-forming), EC 4.2.1.3
   H2O + cis-aconitate(3-) <-> isocitrate(3-)  (intracellular)
   Genes: A458_10570 or A458_10620 or A458_11605

6. Isocitrate:NADP+ oxidoreductase (decarboxylating), EC 1.1.1.42
   CO(2) + 2-oxoglutarate + NADPH <-> NADP(+) + isocitrate(3-)  (intracellular)
   Genes: A458_09275 or A458_09280

7. 3-hydroxypropionate:NADP+ oxidoreductase, EC 1.1.1.-, 1.1.1.298
   H(+) + 3-oxopropanoate + NADPH <-> NADP(+) + 3-hydroxypropanoate  (intracellular)
   Genes: A458_03420

8. 3-oxopropanoate:NADP+ oxidoreductase (CoA-malonylating), EC 1.2.1.-, 1.2.1.18, 1.2.1.75
   H(+) + malonyl-CoA(5-) + NADPH <-> CoA + 3-oxopropanoate + NADP(+)  (intracellular)
   Genes: A458_11205 or A458_18920

9. 5,10-methylenetetrahydrofolate:NADP+ oxidoreductase, EC 1.5.1.5
   (6R)-5,10-methylenetetrahydrofolate + NADP(+) <-> (6R)-5,10-methenyltetrahydrofolate + NADPH  (intracellular)
   Genes: A458_10530

10. 5,10-Methenyltetrahydrofolate 5-hydrolase (decyclizing), EC 3.5.4.9, 6.3.4.3
   H2O + (6R)-5,10-methenyltetrahydrofolate <-> H(+) + 10-formyltetrahydrofolate(2-)  (intracellular)
   Genes: A458_10530

11. Formate:tetrahydrofolate ligase (ADP-forming), EC 3.5.4.9, 6.3.4.3
   ATP + formate + (6S)-5,6,7,8-tetrahydrofolate <-> 10-formyltetrahydrofolate(2-) + ADP + phosphate  (intracellular)
   Genes: A458_04285 or A458_14825 or A458_15815

12. formate:NADP+ oxidoreductase, EC 1.2.1.2, 1.2.1.43
   formate + NADP(+) <-> CO(2) + NADPH  (intracellular)
   Genes: A458_20445 or A458_20450 or A458_20455 or A458_20460

13. phosphate:oxaloacetate carboxy-lyase (adding phosphate;phosphoenolpyruvate-forming), EC 4.1.1.31
   H(+) + oxaloacetate + phosphate <-> CO(2) + H2O + phosphoenolpyruvate  (intracellular)
   Genes: A458_14405 or A458_19965

14. pyruvate:ferredoxin 2-oxidoreductase (CoA-acetylating), EC 1.2.7.-, 1.2.7.1
   H(+) + CO(2) + reduced ferredoxin + acetyl-CoA(4-) <-> CoA + oxidized ferredoxin + pyruvate  (intracellular)
   Genes: A458_02195 or A458_02200 or A458_11460

15. 2-oxoglutarate:ferredoxin oxidoreductase (decarboxylating), EC 1.2.7.3
   2 H(+) + CO(2) + 2 reduced ferredoxin + succinyl-CoA(5-) <-> CoA + 2 oxidized ferredoxin + 2-oxoglutarate  (intracellular)
   Genes: A458_11460 or A458_11465 or A458_11470

16. Pyruvate:carbon-dioxide ligase (ADP-forming), EC 6.4.1.1
   pyruvate + ATP + bicarbonate <-> H(+) + oxaloacetate + ADP + phosphate  (intracellular)
   Genes: A458_20350 or A458_20355 or A458_07325 or A458_07330 or A458_07335

17. acetyl-CoA:oxaloacetate C-acetyltransferase [(pro-S)-carboxymethyl-forming, ADP-phosphorylating], EC 2.3.3.8, 4.1.3.6
   CoA + citrate + ATP <-> acetyl-CoA(4-) + oxaloacetate + ADP + phosphate  (intracellular)
   Genes: A458_11495 or A458_12215

18. Acetate:CoA ligase (AMP-forming), EC 6.2.1.1
   diphosphate(3-) + AMP + acetyl-CoA(4-) <-> CoA + acetate + ATP  (intracellular)
   Genes: A458_12170

19. ATP:acetate phosphotransferase, EC 2.7.2.1, 2.7.2.15
   acetyl phosphate(2-) + ADP <-> acetate + ATP  (intracellular)
   Genes: A458_16120

20. Acetyl-CoA:acetyl-CoA C-acetyltransferase, EC 2.3.1.16, 2.3.1.9
   CoA + acetoacetyl-CoA(4-) <-> 2 acetyl-CoA(4-)  (intracellular)
   Genes: A458_04575 or A458_11250 or A458_13290

21. acetyl-CoA:phosphate acetyltransferase, EC 2.3.1.8
   CoA + acetyl phosphate(2-) <-> acetyl-CoA(4-) + phosphate  (intracellular)
   Genes: A458_16125

22. Acetyl-CoA:carbon-dioxide ligase (ADP-forming), EC 6.4.1.2
   H(+) + malonyl-CoA(5-) + ADP + phosphate <-> acetyl-CoA(4-) + ATP + bicarbonate  (intracellular)
   Genes: A458_04310 or A458_04315 or A458_08335 or A458_11875

23. ATP:pyruvate,water phosphotransferase, EC 2.7.9.2
   H2O + pyruvate + ATP <-> 2 H(+) + AMP + phosphoenolpyruvate + phosphate  (intracellular)
   Genes: A458_10605 or A458_05075 or A458_16000

24. citrate hydro-lyase (cis-aconitate-forming), EC 4.2.1.3, 4.2.1.4
   H2O + cis-aconitate(3-) <-> citrate  (intracellular)
   Genes: A458_10570 or A458_10620 or A458_11605

25. (S)-3-Hydroxybutanoyl-CoA:NAD+ oxidoreductase, EC 1.1.1.157, 1.1.1.211, 1.1.1.35
   H(+) + NADH(2-) + acetoacetyl-CoA(4-) <-> (S)-3-hydroxybutanoyl-CoA(4-) + NAD(+)  (intracellular)
   Genes: A458_12155 or A458_20855 or A458_19015

26. (S)-3-Hydroxybutanoyl-CoA hydro-lyase, EC 4.2.1.-, 4.2.1.116, 4.2.1.17, 4.2.1.55
   H2O + crotonoyl-CoA(4-) <-> (S)-3-hydroxybutanoyl-CoA(4-)  (intracellular)
   Genes: A458_09075 or A458_09540 or A458_11210 or A458_12155

27. 5-methyltetrahydrofolate:NAD+ oxidoreductase, EC 1.5.1.20
   H(+) + NADH(2-) + (6R)-5,10-methylenetetrahydrofolate <-> 5-methyltetrahydrofolate(2-) + NAD(+)  (intracellular)
   Genes: A458_01620

28. 3-Hydroxypropionyl-CoA hydro-lyase, EC 4.2.1.116, 4.2.1.17
   H2O + acryloyl-CoA(4-) <-> 3-hydroxypropanoyl-CoA(4-)  (intracellular)
   Genes: A458_09075 or A458_09540 or A458_11210 or A458_12155

29. (3S)-citramalyl-CoA hydro-lyase (mesaconyl-C4-CoA-forming)
   (3S)-citramalyl-CoA(5-) <-> mesaconyl-C4-CoA + H2O  (intracellular)
   Genes: A458_12240